# Triacylglycerol Metabolism TG(15:0/16:0/20:0) (SMP0006933, PW007791)

Organism: Saccharomyces cerevisiae
Category: Metabolite Pathway / Metabolic

## Reactions and transport
1. long-chain fatty acyl-CoA + Glycerol 3-phosphate => Coenzyme A + LPA(15:0/0:0); catalysed by glycerol-3-phosphate O-acyltransferase / dihydroxyacetone phosphate acyltransferase (GPT2); EC 2.3.1.15,2.3.1.42
2. long-chain fatty acyl-CoA + LPA(15:0/0:0) => Coenzyme A + PA(15:0/16:0); catalysed by oleoyl-CoA: lysophosphatidate acyltransferase (LOA1, ALE1, TGL4, SLC1, TGL5); EC 2.3.1.23,2.3.1.51
3. Water + PA(15:0/16:0) => Phosphate + DG(15:0/20:0/0:0); catalysed by Phosphatidic acid phosphohydrolase 1 (PAH1); EC 3.1.3.4
4. long-chain fatty acyl-CoA + DG(15:0/20:0/0:0) => Coenzyme A + TG(15:0/16:0/20:0); catalysed by Diacylglycerol O-acyltransferase 1 (DGA1); EC 2.3.1.20,2.3.1.22
5. Water + TG(15:0/16:0/20:0) => Hydrogen Ion + Fatty Acid + DG(15:0/20:0/0:0); catalysed by triacylglycerol lipase complex (TGL3, TGL4, TGL5, TGL1, TGL2); EC 3.1.1.13
6. Cytidine triphosphate + DG(15:0/20:0/0:0) => CDP + Hydrogen Ion + PA(15:0/16:0); catalysed by CTP-dependent diacylglycerol kinase 1 (DGK1); EC 2.7.1.174
7. Water + DG(15:0/20:0/0:0) => Palmitic acid + Hydrogen Ion + MG(16:0/0:0/0:0); catalysed by Lipase 3 (TGL3); EC 3.1.1.3
8. Water + MG(16:0/0:0/0:0) => Glycerol + Palmitic acid + Hydrogen Ion; catalysed by Monoglyceride lipase (YJU3); EC 3.1.1.23
9. DG(15:0/20:0/0:0) + MG(16:0/0:0/0:0) => TG(15:0/16:0/20:0)
10. long-chain fatty acyl-CoA + Glycerol 3-phosphate => Coenzyme A + LPA(15:0/0:0); catalysed by Glycerol-3-phosphate O-acyltransferase (GPT2, SCT1); EC 2.3.1.15,2.3.1.42

## Proteins
Lipase 3 (TGL3, P40308); Lipase 2 (TGL2, P54857); Lipase 5 (TGL5, Q12043); Lipase 4 (TGL4, P36165); Diacylglycerol O-acyltransferase 1 (DGA1, Q08650); Sterol esterase TGL1 (TGL1, P34163); Monoglyceride lipase (YJU3, P28321); Glycerol-3-phosphate O-acyltransferase 2 (GPT2, P36148); Glycerol-3-phosphate O-acyltransferase 1 (SCT1, P32784); acyl-CoA:lyso-phospholipid acyltransferase (ALE1, Q08548); Probable 1-acyl-sn-glycerol-3-phosphate acyltransferase (SLC1, P33333); Lysophosphatidic acid:oleoyl-CoA acyltransferase 1 (LOA1, Q06508); glycerol-3-phosphate O-acyltransferase / dihydroxyacetone phosphate acyltransferase (GPT2, P36148); CTP-dependent diacylglycerol kinase 1 (DGK1, Q12382); Phosphatidic acid phosphohydrolase 1 (PAH1, P32567)

## Metabolites
CDP; Coenzyme A; Cytidine triphosphate; DG(15:0/20:0/0:0); Fatty Acid; Glycerol; Glycerol 3-phosphate; Hydrogen Ion; LPA(15:0/0:0); MG(16:0/0:0/0:0); PA(15:0/16:0); Palmitic acid; Phosphate; TG(15:0/16:0/20:0); Water; long-chain fatty acyl-CoA

## Description
A triglyceride (TG, triacylglycerol, TAG, or triacylglyceride) is an ester derived from glycerol and three fatty acids. The biosynthesis of triacylglycerol is localized to the endoplasmic reticulum membrane and starts with glycerol 3-phosphate reacting with acyl-CoA through a glycerol-3-phosphate O-acyltransferase resulting in the release of lysophosphatidic acid (LPA). This, in turn, reacts with an acyl-CoA through a lipase complex resulting in the release of CoA and phosphatidic acid. Phosphatidic acid reacts with water through a phosphatidic acid phosphohydrolase 1 resulting in the release of a phosphate and a diacylglycerol. This reaction can be reversed through a CTP-dependent diacylglycerol kinase. The diacylglycerol reacts in the endoplasmic reticulum with an acyl-CoA through a diacylglycerol O-acyltransferase resulting in the release of coenzyme A and a triacylglycerol. Triacylglycerol metabolism begins with a reaction with water through lipase resulting in the release of a fatty acid, hydrogen ion, and a diacylglycerol. Diacylglycerol then reacts with a lipase 3 resulting in the release of a fatty acid and a monoacylglycerol. Monoacylglycerol reacts with monoglyceride lipase resulting in the release of a fatty acid in glycerol.

## References
PMID 10515935, PMID 16916618, PMID 16267052, PMID 11544256, PMID 8196765, PMID 24374639, PMID 7608137, PMID 1332308, PMID 9169874, PMID 8972579, PMID 8203164, PMID 8408076, PMID 9169867, PMID 9200815